Alternate Carbon and Nitrogen source, Nucleotide Metabolism in Yoonia vestfoldensis
Subsystem of Yoonia_vestfoldensis (zimmermann-kogadeeva-group/Practical_Metabolic_modelling), a genome-scale metabolic model of Yoonia vestfoldensis. It holds 5 reactions and 4 genes.
The model file names no subsystems; reactions are grouped by the subsystem or pathway that their identifiers have in BiGG, VMH, KEGG or MetaCyc, so a group may be only a fragment of its pathway.

reaction | equation | compartment | EC | gene rule | PMID
Beta ureidopropionase | 3-Ureidoisobutyrate + H2O + 2 H+ → L-3-Amino-isobutanoate + CO2 + Ammonium | cytosol | - | 314232_SAMN02436109_GCA_000152785_02101 | -
Urate oxidase | H2O + O2 + Urate → 5-Hydroxyisourate + Hydrogen peroxide + H+ | cytosol | 1.7.3.3 | - | -
Hydroxyisourate hydrolase | 5-Hydroxyisourate + H2O ⇌ 5-Hydroxy-2-oxo-4-ureido-2,5-dihydro-1H-imidazole-5-carboxylate | cytosol | 3.5.2.17 | 314232_SAMN02436109_GCA_000152785_01559 or 314232_SAMN02436109_GCA_000152785_01602 | -
2 oxo 4 hydroxy 4 carboxy 5 ureidoimidazoline decarboxylase  alltn R producing | 5-Hydroxy-2-oxo-4-ureido-2,5-dihydro-1H-imidazole-5-carboxylate + H+ → Allantoin + CO2 | cytosol | - | none (spontaneous) | -
Allantoin racemase | Allantoin (alltn__R_c) ⇌ Allantoin (alltn_c) | cytosol | - | 314232_SAMN02436109_GCA_000152785_00023 | -

Genes: 314232_SAMN02436109_GCA_000152785_00023, 314232_SAMN02436109_GCA_000152785_02101, 314232_SAMN02436109_GCA_000152785_01559, 314232_SAMN02436109_GCA_000152785_01602